One subsystem of AUG15_reduced_model_CF_ZeLa_P8_Bio145 (LewisLabUCSD/iCHO3K), a genome-scale metabolic model of an organism or community that the file does not name: 10 reactions and 17 genes.

1. GapFill-R01100
   h2o + lactose <-> d-glucose + d-galactose  (cytosol)
   Genes: Lct

2. galactokinase
   atp c10h12n5o13p3 + d-galactose -> H+ + adp c10h12n5o10p2 + alpha-d-galactose 1-phosphate  (cytosol)
   Genes: Galk1 or Galk2

3. BiGGRxn35, EC 2.7.7.10, 2.7.7.64
   H+ + Uridine 5'-triphosphate + alpha-d-galactose 1-phosphate <-> diphosphate + udpgalactose  (cytosol)
   Genes: Galt

4. UDPglucose 4-epimerase, EC 5.1.3.2
   udpglucose <-> udpgalactose  (cytosol)
   Genes: Gale or LOC100759306

5. UDPglucose--hexose-1-phosphate uridylyltransferase, EC 2.7.7.12
   udpglucose + alpha-d-galactose 1-phosphate <-> d-glucose 1-phosphate + udpgalactose  (cytosol)
   Genes: Galt

6. UTP-glucose-1-phosphate uridylyltransferase
   H+ + Uridine 5'-triphosphate + d-glucose 1-phosphate <-> diphosphate + udpglucose  (cytosol)
   Genes: Ugp2

7. D-Galactose:NADP+ 1-oxidoreductase, EC 1.1.1.21
   H+ + NADPH + d-galactose <-> NADP+ + galactitol  (cytosol)
   Genes: Akr1b1 or Akr1b8 or Akr1a1

8. b-galactosidase, extracellular, EC 3.2.1.108, 3.2.1.23
   h2o + lactose c12h22o11 -> d-galactose + d-glucose  (extracellular space)
   Genes: Lct or Glb1

9. b-galactosidase,lysosomal, EC 3.2.1.108, 3.2.1.23
   h2o + lactose -> d-galactose + d-glucose  (lysosome)
   Genes: (Ctsa and Glb1 and Galns and Neu1) or (Ctsa and Glb1)

10. UDPgalactose:D-glucose 4-beta-D-galactosyltransferase, Golgi apparatus, EC 2.4.1.22
   udpgalactose + d-glucose -> H+ + udp c9h11n2o12p2 + lactose c12h22o11  (Golgi apparatus)
   Genes: (B4galt1 and Lalba) or (B4galt2 and Lalba)

Genes: Galk1, Galk2, Akr1b1, Akr1b8, Akr1a1, Galt, Ugp2, Lct, Glb1, Ctsa, Galns, Neu1, Gale, LOC100759306, B4galt1, Lalba, B4galt2

Subsystem: GALACTOSE METABOLISM